blankName (saracardoso/Metabolic_Models): Fatty acid oxidation (part 2 of 3)
Organism: Homo sapiens
455 reactions and 65 genes.

158. Fatty Acid Beta Oxidation (C12->Ohc12), Mitochondrial (MAR05098)
   FAD + H2O + lauroyl-CoA => (S)-3-hydroxydodecanoyl-CoA + FADH2  (mitochondria)
   Genes: ACADM and ECHS1
   Evidence: PMID 1730577

159. Transport of (S)-3-Hydroxydodecanoyl Coenzyme A from Mitochondria into the Cytosol (MAR06489)
   (S)-3-hydroxydodecanoyl-CoA [mitochondria] <=> (S)-3-hydroxydodecanoyl-CoA [cytosol]
   Genes: DBI
   Evidence: PMID 20511713, 11859412, 16908521, 8001684
   MetaNetX MNXR100585

160. Fatty Acid Beta Oxidation (C14->C14Oh), Mitochondrial (MAR05181)
   FAD + H2O + myristoyl-CoA => (S)-3-hydroxytetradecanoyl-CoA + FADH2  (mitochondria)
   Genes: ACADVL and HADHA
   Evidence: PMID 11427448

161. Transport of (S)-3-Hydroxytetradecanoyl Coenzyme A from Mitochondria into the Cytosol (MAR06586)
   (S)-3-hydroxytetradecanoyl-CoA [mitochondria] <=> (S)-3-hydroxytetradecanoyl-CoA [cytosol]
   Genes: DBI
   Evidence: PMID 20511713, 11859412, 16908521, 8001684
   MetaNetX MNXR100743

162. Fatty Acid Beta Oxidation (C16->C16Oh), Mitochondrial (MAR05329)
   FAD + H2O + palmitoyl-CoA => FADH2 + 3-Hydroxyhexadecanoyl Coenzyme A  (mitochondria)
   Genes: ACADVL and HADHA
   Evidence: PMID 9510849, 10657369

163. Transport of 3-Hydroxyhexadecanoylcoa from Mitochondria into the Cytosol (MAR06491)
   3-Hydroxyhexadecanoyl Coenzyme A [mitochondria] <=> 3-Hydroxyhexadecanoyl Coenzyme A [cytosol]
   Genes: DBI
   Evidence: PMID 20511713, 11859412, 16908521, 8001684
   MetaNetX MNXR100586

164. Fatty Acid Beta Oxidation (C18->C18Oh), Mitochondrial (MAR05371)
   FAD + H2O + stearoyl-CoA => FADH2 + (S)-3-Hydroxyoctadecanoyl Coenzyme A  (mitochondria)
   Genes: ACADVL and HADHA
   Evidence: PMID 11751554

165. Transport of (S)-3-Hydroxyoctadecanoyl Coenzyme A from Mitochondria into the Cytosol (MAR06528)
   (S)-3-Hydroxyoctadecanoyl Coenzyme A [mitochondria] <=> (S)-3-Hydroxyoctadecanoyl Coenzyme A [cytosol]
   Genes: DBI
   Evidence: PMID 20511713, 11859412, 16908521, 8001684

166. Beta Oxidation of Fatty Acid (MAR00874), EC 4.2.1.74
   CoA + dihomo-gamma-linolenoyl-CoA + FAD + H2O + NAD+ => acetyl-CoA + FADH2 + gamma-linolenoyl-CoA + H+ + NADH  (mitochondria)
   Genes: ACADM or ACADS
   MetaNetX MNXR99339

167. Beta Oxidation of Fatty Acid (MAR00799), EC 4.2.1.74
   5 CoA + gamma-linolenoyl-CoA + 5 H2O + 5 NAD+ + 2 O2 => 5 acetyl-CoA + 5 H+ + 2 H2O2 + 5 NADH + octanoyl-CoA  (mitochondria)
   Genes: ACADM or ACADS
   MetaNetX MNXR99326

168. Fatty Acid Beta Oxidation (C18:3->C16:3), Mitochondrial (MAR05358)
   CoA + FAD + gamma-linolenoyl-CoA + H2O + NAD+ => acetyl-CoA + FADH2 + H+ + NADH + 4,7,10-Hexadecatrienoyl Coenzyme A  (mitochondria)
   Genes: ACADVL and HADHA and HADHB
   Evidence: PMID 20195903, 20490924, 17143551

169. Fatty Acid Beta Oxidation (C16:3->C16:4), Mitochondrial (MAR05195)
   FAD + 4,7,10-Hexadecatrienoyl Coenzyme A => FADH2 + 2,4,7,10-Hexadecatetraenoyl Coenzyme A  (mitochondria)
   Genes: ACADVL
   Evidence: PMID 17374501

170. Fatty Acid Beta Oxidation (C16:4->C16:3), Mitochondrial (MAR05302)
   H+ + NADPH + 2,4,7,10-Hexadecatetraenoyl Coenzyme A => NADP+ + 3,7,10-Hexadecatrienoyl Coenzyme A  (mitochondria)
   Genes: DECR1
   Evidence: PMID 7818482

171. Isomerization (C16:3), Mitochondrial (MAR05229)
   3,7,10-Hexadecatrienoyl Coenzyme A => 2,7,10-Hexadecatrienoyl Coenzyme A  (mitochondria)
   Genes: ECI1
   Evidence: PMID 15351645

172. Fatty Acid Beta Oxidation (C16:3->C14:2), Mitochondrial (MAR05208)
   CoA + H2O + NAD+ + 2,7,10-Hexadecatrienoyl Coenzyme A => acetyl-CoA + H+ + NADH + 5,8-Tetradecadienoyl Coenzyme A  (mitochondria)
   Genes: HADHA and HADHB
   Evidence: PMID 20195903, 20490924, 17143551

173. Fatty Acid Beta Oxidation (C14:2->C12:2), Mitochondrial (MAR05123)
   CoA + FAD + H2O + NAD+ + 5,8-Tetradecadienoyl Coenzyme A => acetyl-CoA + FADH2 + H+ + NADH + 3,6-Dodecadienoyl Coenzyme A  (mitochondria)
   Genes: ACADVL and HADHA and HADHB
   Evidence: PMID 20195903, 20490924, 17143551

174. Isomerization (C12:2), Mitochondrial (MAR05075)
   3,6-Dodecadienoyl Coenzyme A => 2,6-Dodecadienoyl Coenzyme A  (mitochondria)
   Genes: ECI1
   Evidence: PMID 15351645

175. Fatty Acid Beta Oxidation (C12:2->C10:1), Mitochondrial (MAR05072)
   CoA + H2O + NAD+ + 2,6-Dodecadienoyl Coenzyme A => 4-cis-decenoyl-CoA + acetyl-CoA + H+ + NADH  (mitochondria)
   Genes: ECHS1 and HADH and ACAA2
   Evidence: PMID 20195903, 20490924, 17143551

176. Acyl Coenzyme A Oxidase (MAR04003), EC 1.3.3.6
   4-cis-decenoyl-CoA + O2 => 2-trans-4-cis-decadienoyl-CoA + H2O2  (mitochondria)
   Genes: ACOX1
   Evidence: PMID 11356164, 7775433

177. Reduction (C10:2->C10:1), Mitochondrial (MAR04970)
   2-trans-4-cis-decadienoyl-CoA + H+ + NADPH => NADP+ + trans-3-decenoyl-CoA  (mitochondria)
   Genes: DECR1
   Evidence: PMID 7818482

178. Beta Oxidation Fatty Acid (MAR00922), EC 4.2.1.74
   (8Z,11Z,14Z,17Z)-eicosatetraenoyl-CoA + CoA + FAD + H2O + NAD+ => (6Z,9Z,12Z,15Z)-octadecatetraenoyl-CoA + acetyl-CoA + FADH2 + H+ + NADH  (mitochondria)
   Genes: ACADM or ACADS
   MetaNetX MNXR99341

179. Beta Oxidation of Fatty Acid (MAR00818), EC 4.2.1.74
   (6Z,9Z,12Z,15Z)-octadecatetraenoyl-CoA + 5 CoA + FAD + 5 H2O + 5 NAD+ => 5 acetyl-CoA + FADH2 + 5 H+ + 5 NADH + octanoyl-CoA  (mitochondria)
   Genes: ACADM or ACADS
   MetaNetX MNXR99330

180. Fatty Acid Beta Oxidation (C18:4->C16:4), Mitochondrial (MAR05365)
   (6Z,9Z,12Z,15Z)-octadecatetraenoyl-CoA + CoA + FAD + H2O + NAD+ => acetyl-CoA + FADH2 + H+ + NADH + 4,7,10,13-Hexadecatetraenoyl Coenzyme A  (mitochondria)
   Genes: ACADVL and HADHA and HADHB
   Evidence: PMID 20195903, 20490924, 17143551

181. Fatty Acid Beta Oxidation (C16:4->C16:5), Mitochondrial (MAR05298)
   FAD + 4,7,10,13-Hexadecatetraenoyl Coenzyme A => FADH2 + 2,4,7,10,13-Hexadecapentaenoyl Coenzyme A  (mitochondria)
   Genes: ACADVL
   Evidence: PMID 17374501

182. Fatty Acid Beta Oxidation (C16:5->C16:4), Mitochondrial (MAR05312)
   H+ + NADPH + 2,4,7,10,13-Hexadecapentaenoyl Coenzyme A => NADP+ + 3,7,10,13-Hexadecatetraenoyl Coenzyme A  (mitochondria)
   Genes: DECR1
   Evidence: PMID 7818482

183. Isomerization (C16:4), Mitochondrial (MAR05306)
   3,7,10,13-Hexadecatetraenoyl Coenzyme A => 2,7,10,13-Hexadecatetraenoyl Coenzyme A  (mitochondria)
   Genes: ECI1
   Evidence: PMID 15351645

184. Fatty Acid Beta Oxidation (C16:4->C14:3), Mitochondrial (MAR05242)
   CoA + H2O + NAD+ + 2,7,10,13-Hexadecatetraenoyl Coenzyme A => acetyl-CoA + H+ + NADH + 5,8,11-Tetradecatrienoyl Coenzyme A  (mitochondria)
   Genes: HADHA and HADHB
   Evidence: PMID 20195903, 20490924, 17143551

185. Beta Oxidation of Long Chain Fatty Acid (MAR00930), EC 4.2.1.74
   (7Z,10Z,13Z,16Z)-docosatetraenoyl-CoA + CoA + FAD + H2O + NAD+ => acetyl-CoA + arachidonyl-CoA + FADH2 + H+ + NADH  (mitochondria)
   Genes: ACADM or ACADS
   MetaNetX MNXR99349

186. Beta Oxidation of Long Chain Fatty Acid (MAR00916), EC 1.3.99.3
   arachidonyl-CoA + 9 CoA + 5 FAD + 9 H2O + 9 NAD+ => 10 acetyl-CoA + 5 FADH2 + 9 H+ + 9 NADH  (mitochondria)
   Genes: ACADM or ACADS
   Evidence: PMID 2565344, 3035565
   MetaNetX MNXR99340

187. Beta Oxidation of Long Chain Fatty Acid (MAR00965), EC 4.2.1.74
   (4Z,7Z,10Z,13Z,16Z)-docosapentaenoyl-CoA + CoA + H2O + NAD+ + O2 => (5Z,8Z,11Z,14Z,17Z)-eicosapentaenoyl-CoA + acetyl-CoA + H+ + H2O2 + NADH  (mitochondria)
   Genes: ACADM or ACADS
   MetaNetX MNXR99352

188. Beta Oxidation of Fatty Acid (MAR00923), EC 4.2.1.74
   (5Z,8Z,11Z,14Z,17Z)-eicosapentaenoyl-CoA + CoA + H2O + NAD+ => (6Z,9Z,12Z,15Z)-octadecatetraenoyl-CoA + acetyl-CoA + H+ + NADH  (mitochondria)
   Genes: ACADM or ACADS
   MetaNetX MNXR99344

189. Beta Oxidation of Long Chain Fatty Acid (MAR00970), EC 4.2.1.74
   (4Z,7Z,10Z,13Z,16Z,19Z)-docosahexaenoyl-CoA + CoA + H2O + NAD+ => (5Z,8Z,11Z,14Z,17Z)-eicosapentaenoyl-CoA + acetyl-CoA + H+ + NADH  (mitochondria)
   Genes: ACADM or ACADS
   Evidence: PMID 2565344, 3035565
   MetaNetX MNXR99356

190. Beta Oxidation of Long Chain Fatty Acid (MAR00975), EC 4.2.1.74
   (15Z)-tetracosenoyl-CoA + 3 CoA + 3 H2O + 3 NAD+ + 3 O2 => 3 acetyl-CoA + 3 H+ + 3 H2O2 + 3 NADH + oleoyl-CoA  (peroxisome)
   Genes: (ACAA1 and HSD17B4 and ACOX1) or (ACAA1 and EHHADH and ACOX1)
   MetaNetX MNXR99361

191. Acetyl Coenzyme A C-Acyltransferase (MAR03483), EC 2.3.1.16
   3-oxo-all-cis-6,9,12,15,18-tetracosapentaenoyl-CoA + CoA + 2 H+ <=> acetyl-CoA + (7Z,10Z,13Z,16Z)-docosatetraenoyl-CoA  (peroxisome)
   Genes: ACAA1
   Evidence: PMID 11734209

192. Beta Oxidation of Long Chain Fatty Acid (MAR00952), EC 4.2.1.74
   CoA + H2O + NAD+ + O2 + (7Z,10Z,13Z,16Z)-docosatetraenoyl-CoA => acetyl-CoA + arachidonyl-CoA + H+ + H2O2 + NADH  (peroxisome)
   Genes: (ACAA1 and HSD17B4 and ACOX1) or (ACAA1 and EHHADH and ACOX1)
   MetaNetX MNXR99350

193. Palmitoyl Coenzyme A:L-Carnitine O-Palmitoyltransferase (MAR02123), EC 2.3.1.21
   arachidonyl-CoA + L-carnitine => CoA + arachidonyl-carnitine  (peroxisome)
   Genes: CPT1A and CPT2
   Evidence: PMID 1735445, 1988962, 2355017, 6361812, 7892212
   MetaNetX MNXR96400

194. Beta Oxidation of Long Chain Fatty Acid (MAR00977), EC 4.2.1.74
   (9Z,12Z,15Z,18Z)-tetracosatetraenoyl-CoA + CoA + H2O + NAD+ + O2 => acetyl-CoA + H+ + H2O2 + NADH + (7Z,10Z,13Z,16Z)-docosatetraenoyl-CoA  (peroxisome)
   Genes: (ACAA1 and HSD17B4 and ACOX1) or (ACAA1 and EHHADH and ACOX1)
   MetaNetX MNXR99363

195. Beta Oxidation of Long Chain Fatty Acid (MAR00978), EC 4.2.1.74
   (9Z,12Z,15Z,18Z,21Z)-tetracosapentaenoyl-CoA + CoA + H2O + NAD+ + O2 => acetyl-CoA + H+ + H2O2 + NADH + (7Z,10Z,13Z,16Z,19Z)-docosapentaenoyl-CoA  (peroxisome)
   Genes: (ACAA1 and HSD17B4 and ACOX1) or (ACAA1 and EHHADH and ACOX1)
   MetaNetX MNXR99364

196. Beta Oxidation of Long Chain Fatty Acid (MAR00982), EC 4.2.1.74
   (6Z,9Z,12Z,15Z,18Z)-tetracosapentaenoyl-CoA + CoA + H2O + NAD+ + O2 => (4Z,7Z,10Z,13Z,16Z)-docosapentaenoyl-CoA + acetyl-CoA + H+ + H2O2 + NADH  (peroxisome)
   Genes: (ACAA1 and HSD17B4 and ACOX1) or (ACAA1 and EHHADH and ACOX1)
   MetaNetX MNXR99365

197. Beta Oxidation of Long Chain Fatty Acid (MAR00968), EC 4.2.1.74
   (4Z,7Z,10Z,13Z,16Z)-docosapentaenoyl-CoA + CoA + H2O + NAD+ + O2 => acetyl-CoA + H+ + H2O2 + NADH + (5Z,8Z,11Z,14Z,17Z)-eicosapentaenoyl-CoA  (peroxisome)
   Genes: (ACAA1 and HSD17B4 and ACOX1) or (ACAA1 and EHHADH and ACOX1)
   MetaNetX MNXR99352

198. Beta Oxidation of Long Chain Fatty Acid (MAR00927), EC 4.2.1.74
   CoA + H2O + NAD+ + (5Z,8Z,11Z,14Z,17Z)-eicosapentaenoyl-CoA => acetyl-CoA + H+ + NADH + (6Z,9Z,12Z,15Z)-octadecatetraenoyl-CoA  (peroxisome)
   Genes: (ACAA1 and EHHADH and ACOX1) or (ACAA1 and HSD17B4 and ACOX1)
   MetaNetX MNXR99344

199. Beta Oxidation of Long Chain Fatty Acid (MAR00833), EC 4.2.1.74
   5 CoA + 5 H2O + 5 NAD+ + O2 + (6Z,9Z,12Z,15Z)-octadecatetraenoyl-CoA => 5 acetyl-CoA + 5 H+ + H2O2 + 5 NADH + octanoyl-CoA  (peroxisome)
   Genes: (ACAA1 and HSD17B4 and ACOX1) or (ACAA1 and EHHADH and ACOX1)
   MetaNetX MNXR99331

200. Fatty Acid Beta Oxidation (C8->C6), Peroxisomal (MAR06344)
   CoA + H2O + NAD+ + O2 + octanoyl-CoA => acetyl-CoA + H+ + H2O2 + hexanoyl-CoA + NADH  (peroxisome)
   Genes: ACAA1 and EHHADH and HSD17B4 and ACOX1
   Evidence: PMID 11411544

201. Fatty Acid Beta Oxidation (C6->C4), Peroxisomal (MAR06284)
   CoA + H2O + hexanoyl-CoA + NAD+ + O2 => acetyl-CoA + butyryl-CoA + H+ + H2O2 + NADH  (peroxisome)
   Genes: ACAA1 and EHHADH and HSD17B4 and ACOX1
   Evidence: PMID 11356164

202. Acylcoa Hydrolase, Peroxisome (MAR10377)
   H2O + hexanoyl-CoA => CoA + H+ + Hexanoate (N-C6:0)  (peroxisome) Closed in the default model.

203. Fatty Acid Beta Oxidation (C18:4->C16:4), Peroxisomal (MAR05366)
   CoA + H2O + NAD+ + O2 + (6Z,9Z,12Z,15Z)-octadecatetraenoyl-CoA => acetyl-CoA + H+ + H2O2 + NADH + 4,7,10,13-Hexadecatetraenoyl Coenzyme A  (peroxisome)
   Genes: ACAA1 and EHHADH and HSD17B4 and ACOX1
   Evidence: PMID 20558530

204. Fatty Acid Beta Oxidation (C16:4->C16:5), Peroxisomal (MAR05300)
   O2 + 4,7,10,13-Hexadecatetraenoyl Coenzyme A => H2O2 + 2,4,7,10,13-Hexadecapentaenoyl Coenzyme A  (peroxisome)
   Genes: ACOX1
   Evidence: PMID 18536048, 17458872

205. Fatty Acid Beta Oxidation (C16:5->C16:4), Peroxisomal (MAR05321)
   H+ + NADPH + 2,4,7,10,13-Hexadecapentaenoyl Coenzyme A => NADP+ + 3,7,10,13-Hexadecatetraenoyl Coenzyme A  (peroxisome)
   Genes: DECR2
   Evidence: PMID 11514237

206. Isomerization (C16:4), Peroxisomal (MAR05309)
   3,7,10,13-Hexadecatetraenoyl Coenzyme A => 2,7,10,13-Hexadecatetraenoyl Coenzyme A  (peroxisome)
   Genes: EHHADH or ECI2
   Evidence: PMID 1495956, 2303409, 10419495, 3582650

207. Fatty Acid Beta Oxidation (C16:4->C14:3), Peroxisomal (MAR05256)
   CoA + H2O + NAD+ + 2,7,10,13-Hexadecatetraenoyl Coenzyme A => acetyl-CoA + H+ + NADH + 5,8,11-Tetradecatrienoyl Coenzyme A  (peroxisome)
   Genes: ACAA1 and EHHADH and HSD17B4
   Evidence: PMID 7876265, 20558530

208. Fatty Acid Beta Oxidation (C14:3->C12:3), Peroxisomal (MAR05178)
   CoA + H2O + NAD+ + O2 + 5,8,11-Tetradecatrienoyl Coenzyme A => acetyl-CoA + H+ + H2O2 + NADH + 3,6,9-Dodecatrienoyl Coenzyme A  (peroxisome)
   Genes: ACAA1 and EHHADH and HSD17B4 and ACOX1
   Evidence: PMID 20558530

209. Isomerization (C12:3), Peroxisomal (MAR05093)
   3,6,9-Dodecatrienoyl Coenzyme A => 2,6,9-Dodecatrienoyl Coenzyme A  (peroxisome)
   Genes: EHHADH or ECI2
   Evidence: PMID 1495956, 2303409, 10419495, 3582650

210. Fatty Acid Beta Oxidation (C12:3->C10:2), Peroxisomal (MAR05086)
   CoA + H2O + NAD+ + 2,6,9-Dodecatrienoyl Coenzyme A => acetyl-CoA + H+ + NADH + 4,7-Decadienoyl Coenzyme A  (peroxisome)
   Genes: ACAA1 and EHHADH and HSD17B4
   Evidence: PMID 20558530, 20064629

211. Fatty Acid Beta Oxidation (C10:2->C10:3), Peroxisomal (MAR04981)
   O2 + 4,7-Decadienoyl Coenzyme A => H2O2 + 2,4,7-Decatrienoyl Coenzyme A  (peroxisome)
   Genes: ACOX1
   Evidence: PMID 18536048, 17458872

212. Fatty Acid Beta Oxidation (C10:3->C10:2), Peroxisomal (MAR05017)
   H+ + NADPH + 2,4,7-Decatrienoyl Coenzyme A => NADP+ + 3,7-Decadienoyl Coenzyme A  (peroxisome)
   Genes: DECR2
   Evidence: PMID 11514237

213. Isomerization (C10:2), Peroxisomal (MAR04991)
   3,7-Decadienoyl Coenzyme A => 2,7-Decadienoyl Coenzyme A  (peroxisome)
   Genes: EHHADH or ECI2
   Evidence: PMID 1495956, 2303409, 10419495, 3582650

214. Fatty Acid Beta Oxidation (C10:2->C8:1), Peroxisomal (MAR04987)
   CoA + H2O + NAD+ + 2,7-Decadienoyl Coenzyme A => acetyl-CoA + H+ + NADH + 5-Octenoyl Coenzyme A  (peroxisome)
   Genes: ACAA1 and EHHADH and HSD17B4
   Evidence: PMID 20558530

215. Fatty Acid Beta Oxidation (C8:1->C6:1), Peroxisomal (MAR06322)
   CoA + H2O + NAD+ + O2 + 5-Octenoyl Coenzyme A => acetyl-CoA + H+ + H2O2 + NADH + 3-Hexenoyl Coenzyme A  (peroxisome)
   Genes: ACAA1 and EHHADH and HSD17B4 and ACOX1
   Evidence: PMID 20558530

216. Isomerization (C6:1), Peroxisomal (MAR06282)
   3-Hexenoyl Coenzyme A => (2E)-hexenoyl-CoA  (peroxisome)
   Genes: EHHADH or ECI2
   Evidence: PMID 1495956, 2303409, 10419495, 3582650

217. Fatty Acid Beta Oxidation (C6:1->C4:0), Peroxisomal (MAR06280)
   (2E)-hexenoyl-CoA + CoA + H2O + NAD+ => acetyl-CoA + butyryl-CoA + H+ + NADH  (peroxisome)
   Genes: ACAA1 and EHHADH and HSD17B4
   Evidence: PMID 20064629

218. Fatty Acid Beta Oxidation (C22:5->C22:6), Peroxisomal (MAR05382)
   (4Z,7Z,10Z,13Z,16Z)-docosapentaenoyl-CoA + O2 => H2O2 + 2,4,7,10,13,16-Docosahexenoyl Coenzyme A  (peroxisome)
   Genes: ACOX1
   Evidence: PMID 18536048, 17458872

219. Fatty Acid Beta Oxidation (C22:6->C22:5), Peroxisomal (MAR05405)
   H+ + NADPH + 2,4,7,10,13,16-Docosahexenoyl Coenzyme A => NADP+ + 3,7,10,13,16-Docosapentenoyl Coenzyme A  (peroxisome)
   Genes: DECR2
   Evidence: PMID 11514237

220. Isomerization (C22:5), Peroxisomal (MAR05402)
   3,7,10,13,16-Docosapentenoyl Coenzyme A => 2,7,10,13,16-Docosapentenoyl Coenzyme A  (peroxisome)
   Genes: EHHADH or ECI2
   Evidence: PMID 1495956, 2303409, 10419495, 3582650

221. Fatty Acid Beta Oxidation (C22:5->C20:4), Peroxisomal (MAR05379)
   CoA + H2O + NAD+ + 2,7,10,13,16-Docosapentenoyl Coenzyme A => acetyl-CoA + H+ + NADH + 5,8,11,14-Eicosatetraenoyl Coenzyme A  (peroxisome)
   Genes: ACAA1 and EHHADH and HSD17B4
   Evidence: PMID 20064629

222. Fatty Acid Beta Oxidation (C20:4->C20:5), Peroxisomal (MAR05374)
   O2 + 5,8,11,14-Eicosatetraenoyl Coenzyme A => H2O2 + 2,5,8,11,14-Eicosapentaenoyl Coenzyme A  (peroxisome)
   Genes: ACOX1
   Evidence: PMID 18536048, 17458872

223. Fatty Acid Beta Oxidation (C20:5->C18:4), Peroxisomal (MAR05375)
   CoA + H2O + NAD+ + 2,5,8,11,14-Eicosapentaenoyl Coenzyme A => acetyl-CoA + H+ + NADH + 3,6,9,12-Octadecatetraenoyl Coenzyme A  (peroxisome)
   Genes: ACAA1 and EHHADH and HSD17B4
   Evidence: PMID 20064629

224. Isomerization (C18:4), Peroxisomal (MAR05368)
   3,6,9,12-Octadecatetraenoyl Coenzyme A => 2,6,9,12-Octadecatetraenoyl Coenzyme A  (peroxisome)
   Genes: EHHADH or ECI2
   Evidence: PMID 1495956, 2303409, 10419495, 3582650

225. Fatty Acid Beta Oxidation (C18:4->C16:3), Peroxisomal (MAR05364)
   CoA + H2O + NAD+ + 2,6,9,12-Octadecatetraenoyl Coenzyme A => acetyl-CoA + H+ + NADH + 4,7,10-Hexadecatrienoyl Coenzyme A  (peroxisome)
   Genes: ACAA1 and EHHADH and HSD17B4
   Evidence: PMID 20064629

226. Fatty Acid Beta Oxidation (C16:3->C16:4), Peroxisomal (MAR05196)
   O2 + 4,7,10-Hexadecatrienoyl Coenzyme A => H2O2 + 2,4,7,10-Hexadecatetraenoyl Coenzyme A  (peroxisome)
   Genes: ACOX1
   Evidence: PMID 18536048, 17458872

227. Fatty Acid Beta Oxidation (C16:4->C16:3), Peroxisomal (MAR05293)
   H+ + NADPH + 2,4,7,10-Hexadecatetraenoyl Coenzyme A => NADP+ + 3,7,10-Hexadecatrienoyl Coenzyme A  (peroxisome)
   Genes: DECR2
   Evidence: PMID 11514237

228. Isomerization (C16:3), Peroxisomal (MAR05235)
   3,7,10-Hexadecatrienoyl Coenzyme A => 2,7,10-Hexadecatrienoyl Coenzyme A  (peroxisome)
   Genes: EHHADH or ECI2
   Evidence: PMID 1495956, 2303409, 10419495, 3582650

229. Fatty Acid Beta Oxidation (C16:3->C14:2), Peroxisomal (MAR05193)
   CoA + H2O + NAD+ + 2,7,10-Hexadecatrienoyl Coenzyme A => acetyl-CoA + H+ + NADH + 5,8-Tetradecadienoyl Coenzyme A  (peroxisome)
   Genes: ACAA1 and EHHADH and HSD17B4
   Evidence: PMID 20558530

230. Fatty Acid Beta Oxidation (C14:2->C12:2), Peroxisomal (MAR05175)
   CoA + H2O + NAD+ + O2 + 5,8-Tetradecadienoyl Coenzyme A => acetyl-CoA + H+ + H2O2 + NADH + 3,6-Dodecadienoyl Coenzyme A  (peroxisome)
   Genes: ACAA1 and EHHADH and HSD17B4 and ACOX1
   Evidence: PMID 20558530

231. Isomerization (C12:2), Peroxisomal (MAR05081)
   3,6-Dodecadienoyl Coenzyme A => 2,6-Dodecadienoyl Coenzyme A  (peroxisome)
   Genes: EHHADH or ECI2
   Evidence: PMID 1495956, 2303409, 10419495, 3582650

232. Fatty Acid Beta Oxidation (C12:2->C10:1), Peroxisomal (MAR06483)
   CoA + H2O + NAD+ + 2,6-Dodecadienoyl Coenzyme A => 4-cis-decenoyl-CoA + acetyl-CoA + H+ + NADH  (peroxisome)
   Genes: ACAA1 and EHHADH and HSD17B4
   Evidence: PMID 20558530

233. RE1519X (MAR02818), EC 1.3.99.13
   4-cis-decenoyl-CoA + FAD => 2-trans-4-cis-decadienoyl-CoA + FADH2  (peroxisome)
   Genes: ACOX3 or ACOX1
   Evidence: PMID 10407780, 11356167, 8973539

234. Fatty Acid Beta Oxidation (C10:2->C10:1), Peroxisomal (MAR04974)
   2-trans-4-cis-decadienoyl-CoA + H+ + NADPH => NADP+ + trans-3-decenoyl-CoA  (peroxisome)
   Genes: DECR2
   Evidence: PMID 11514237

235. Fatty Acid Beta Oxidation (C10:1->C10:2), Peroxisomal (MAR04966)
   4-cis-decenoyl-CoA + O2 => 2-trans-4-cis-decadienoyl-CoA + H2O2  (peroxisome)
   Genes: ACOX1
   Evidence: PMID 18536048, 17458872

236. Beta Oxidation of Long Chain Fatty Acid (MAR01001), EC 4.2.1.74
   (6Z,9Z,12Z,15Z,18Z,21Z)-tetracosahexaenoyl-CoA + CoA + H2O + NAD+ + O2 => (4Z,7Z,10Z,13Z,16Z,19Z)-docosahexaenoyl-CoA + acetyl-CoA + H+ + H2O2 + NADH  (peroxisome)
   Genes: (ACAA1 and HSD17B4 and ACOX1) or (ACAA1 and EHHADH and ACOX1)
   MetaNetX MNXR99366

237. Beta Oxidation of Long Chain Fatty Acid (MAR00972), EC 4.2.1.74
   (4Z,7Z,10Z,13Z,16Z,19Z)-docosahexaenoyl-CoA + CoA + H2O + NAD+ => acetyl-CoA + H+ + NADH + (5Z,8Z,11Z,14Z,17Z)-eicosapentaenoyl-CoA  (peroxisome)
   Genes: (ACAA1 and HSD17B4 and ACOX1) or (ACAA1 and EHHADH and ACOX1)
   MetaNetX MNXR99356

238. Beta Oxidation of Long Chain Fatty Acid (MAR01005), EC 4.2.1.74
   CoA + H2O + hexacosanoyl-CoA + NAD+ + O2 => acetyl-CoA + H+ + H2O2 + NADH + tetracosanoyl-CoA  (peroxisome)
   Genes: (ACAA1 and HSD17B4 and ACOX1) or (ACAA1 and EHHADH and ACOX1)
   MetaNetX MNXR99367

239. Beta Oxidation of Long Chain Fatty Acid (MAR00974), EC 4.2.1.74
   2 CoA + 2 H2O + 2 NAD+ + 2 O2 + tetracosanoyl-CoA => 2 acetyl-CoA + eicosanoyl-CoA + 2 H+ + 2 H2O2 + 2 NADH  (peroxisome)
   Genes: (ACAA1 and HSD17B4 and ACOX1) or (ACAA1 and EHHADH and ACOX1)
   MetaNetX MNXR99359

240. Beta Oxidation of Long Chain Fatty Acid (MAR00872), EC 4.2.1.74
   CoA + eicosanoyl-CoA + H2O + NAD+ + O2 => acetyl-CoA + H+ + H2O2 + NADH + stearoyl-CoA  (peroxisome)
   Genes: (ACAA1 and HSD17B4 and ACOX1) or (ACAA1 and EHHADH and ACOX1)
   MetaNetX MNXR99337

241. Beta Oxidation of Long Chain Fatty Acid (MAR00777), EC 2.3.1.16
   CoA + H2O + NAD+ + O2 + stearoyl-CoA => acetyl-CoA + H+ + H2O2 + NADH + palmitoyl-CoA  (peroxisome)
   Genes: (ACAA1 and HSD17B4 and ACOX1) or (ACAA1 and EHHADH and ACOX1)
   MetaNetX MNXR99314

242. Beta Oxidation of Long Chain Fatty Acid (MAR00759), EC 4.2.1.74
   4 CoA + 4 H2O + 4 NAD+ + 4 O2 + palmitoyl-CoA => 4 acetyl-CoA + 4 H+ + 4 H2O2 + 4 NADH + octanoyl-CoA  (peroxisome)
   Genes: (ACAA1 and HSD17B4 and ACOX1) or (ACAA1 and EHHADH and ACOX1)
   MetaNetX MNXR99298

243. Palmitoyl Coenzyme A:L-Carnitine O-Palmitoyltransferase (MAR02121), EC 2.3.1.21
   L-carnitine + palmitoyl-CoA <=> CoA + L-palmitoylcarnitine  (peroxisome)
   Genes: CPT1A and CPT2
   Evidence: PMID 1735445, 1988962, 2355017, 6361812, 7892212
   MetaNetX MNXR96384

244. Fatty Acid Beta Oxidation (C16->C14), Peroxisomal (MAR05327)
   CoA + H2O + NAD+ + O2 + palmitoyl-CoA => acetyl-CoA + H+ + H2O2 + myristoyl-CoA + NADH  (peroxisome)
   Genes: ACAA1 and EHHADH and HSD17B4 and ACOX1
   Evidence: PMID 11411544, 7876265
   MetaNetX MNXR99296

245. Fatty Acid Beta Oxidation (C14->C12), Peroxisomal (MAR05180)
   CoA + H2O + myristoyl-CoA + NAD+ + O2 => acetyl-CoA + H+ + H2O2 + lauroyl-CoA + NADH  (peroxisome)
   Genes: ACAA1 and EHHADH and HSD17B4 and ACOX1
   Evidence: PMID 11411544
   MetaNetX MNXR99283

246. Fatty Acid Beta Oxidation (C12->C10), Peroxisomal (MAR05097)
   CoA + H2O + lauroyl-CoA + NAD+ + O2 => acetyl-CoA + decanoyl-CoA + H+ + H2O2 + NADH  (peroxisome)
   Genes: ACAA1 and EHHADH and HSD17B4 and ACOX1
   Evidence: PMID 11411544
   MetaNetX MNXR99274

247. Fatty Acid Beta Oxidation (C10->C8), Peroxisomal (MAR05025)
   CoA + decanoyl-CoA + H2O + NAD+ + O2 => acetyl-CoA + H+ + H2O2 + NADH + octanoyl-CoA  (peroxisome)
   Genes: ACAA1 and EHHADH and HSD17B4 and ACOX1
   Evidence: PMID 11411544
   MetaNetX MNXR99263

248. Fatty Acid Beta Oxidation (C24->C22), Peroxisomal (MAR05431)
   CoA + H2O + NAD+ + O2 + tetracosanoyl-CoA => acetyl-CoA + docosanoyl-CoA + H+ + H2O2 + NADH  (peroxisome)
   Genes: ACAA1 and EHHADH and HSD17B4 and ACOX1
   Evidence: PMID 2117919

249. Fatty Acid Beta Oxidation (C22->C20), Peroxisomal (MAR05421)
   CoA + docosanoyl-CoA + H2O + NAD+ + O2 => acetyl-CoA + eicosanoyl-CoA + H+ + H2O2 + NADH  (peroxisome)
   Genes: ACAA1 and EHHADH and HSD17B4 and ACOX1
   Evidence: PMID 11124748

250. Heptadecanoate Transport into the Mitochondria (MAR01452), EC 1.1.1.88
   heptadecanoylcarnitine [cytosol] => heptadecanoylcarnitine [mitochondria]
   Genes: SLC25A20
   Evidence: PMID 14598172
   MetaNetX MNXR100687 Closed in the default model.

251. Lecithin-Cholesterol Acyltransferase (MAR01475), EC 2.3.1.43
   cholesterol + PC-LD pool => cholesterol-ester pool + 2-lysolecithin pool  (extracellular)
   Genes: LCAT
   Evidence: PMID 11435418, 11966470
   MetaNetX MNXR101020

252. Transport into the Mitochondria (Carnitine) (MAR01486), EC 4.4.1.5
   (6Z,9Z)-octadecadienoylcarnitine [cytosol] => (6Z,9Z)-octadecadienoylcarnitine [mitochondria]
   Genes: SLC25A20
   MetaNetX MNXR101102 Closed in the default model.

253. Transport into the Mitochondria (Carnitine) (MAR01487)
   linoleic-carnitine [cytosol] => linoleic-carnitine [mitochondria]
   Genes: SLC25A20
   MetaNetX MNXR101106 Closed in the default model.

254. Transport into the Mitochondria (Carnitine) (MAR01492)
   gamma-linolenoylcarnitine [cytosol] => gamma-linolenoylcarnitine [mitochondria]
   Genes: SLC25A20
   MetaNetX MNXR101113 Closed in the default model.

255. Transport into the Cytosol from Peroxisome (Carnitine) (MAR01587)
   O-propanoylcarnitine [peroxisome] => O-propanoylcarnitine [cytosol]
   Evidence: PMID 7654220
   MetaNetX MNXR102418 Closed in the default model.

256. Transport into the Mitochondria from Cytosol (Carnitine) (MAR01588)
   O-propanoylcarnitine [cytosol] => O-propanoylcarnitine [mitochondria]
   Genes: SLC25A20
   Evidence: PMID 7654220
   MetaNetX MNXR102418 Closed in the default model.

257. Pentadecanoate Transport into the Mitochondria (MAR01671), EC 4.2.1.17
   pentadecanoylcarnitine [cytosol] => pentadecanoylcarnitine [mitochondria]
   Genes: SLC25A20
   Evidence: PMID 14598172
   MetaNetX MNXR103324 Closed in the default model.

258. Transport into the Mitochondria (Carnitine) (MAR01721), EC 2.4.99.7
   (6Z,9Z,12Z,15Z)-octadecatetraenoylcarnitine [cytosol] <=> (6Z,9Z,12Z,15Z)-octadecatetraenoylcarnitine [mitochondria]
   Genes: SLC25A20
   MetaNetX MNXR104603

259. Transport into the Mitochondria (Carnitine) (MAR01755)
   (9Z,12Z,15Z,18Z,21Z)-tetracosapentaenoylcarnitine [cytosol] <=> (9Z,12Z,15Z,18Z,21Z)-tetracosapentaenoylcarnitine [mitochondria]
   Genes: SLC25A20
   MetaNetX MNXR104786

260. Transport into the Mitochondria (Carnitine) (MAR01763), EC 3.6.1.15
   (6Z,9Z,12Z,15Z,18Z)-tetracosapentaenoylcarnitine [cytosol] <=> (6Z,9Z,12Z,15Z,18Z)-tetracosapentaenoylcarnitine [mitochondria]
   Genes: SLC25A20
   MetaNetX MNXR104790

261. Transport into the Mitochondria (Carnitine) (MAR01775)
   (9Z,12Z,15Z,18Z)-tetracosatetraenoylcarnitine [cytosol] <=> (9Z,12Z,15Z,18Z)-tetracosatetraenoylcarnitine [mitochondria]
   Genes: SLC25A20
   MetaNetX MNXR104794

262. Transport into the Mitochondria (Carnitine) (MAR01799), EC 1.11.1.7
   (5Z,8Z,11Z,14Z,17Z)-eicosapentaenoylcarnitine [cytosol] => (5Z,8Z,11Z,14Z,17Z)-eicosapentaenoylcarnitine [mitochondria]
   Genes: SLC25A20
   MetaNetX MNXR104904 Closed in the default model.

263. Transport into the Mitochondria (Carnitine) (MAR01814), EC 2.7.1.28
   tetradecenoylcarnitine(5) [cytosol] => tetradecenoylcarnitine(5) [mitochondria]
   Genes: SLC25A20
   MetaNetX MNXR104751 Closed in the default model.

264. Palmitoyl Coenzyme A:L-Carnitine O-Palmitoyltransferase (MAR02122), EC 2.3.1.21
   L-carnitine + linoleoyl-CoA => CoA + linoleic-carnitine  (peroxisome)
   Genes: CPT1A and CPT2
   Evidence: PMID 1735445, 1988962, 2355017, 6361812, 7892212
   MetaNetX MNXR101105

265. Long-Chain-Fatty-Acid---Coa Ligase (MAR02310), EC 6.2.1.3
   ATP + CoA + palmitolate => AMP + PPi + (2E)-hexadecenoyl-CoA  (endoplasmic reticulum)
   Genes: ACSL4 or ACSL3 or ACSBG2 or SLC27A2 or ACSL1 or ACSL6 or ACSL5
   Evidence: PMID 8584017
   MetaNetX MNXR105452

266. Long-Chain-Fatty-Acid---Coa Ligase (MAR02312), EC 6.2.1.3
   ATP + CoA + palmitolate => AMP + PPi + (2E)-hexadecenoyl-CoA  (cytosol)
   Genes: ACSL4 or ACSL3 or ACSBG2 or SLC27A2 or ACSL1 or ACSL6 or ACSL5
   Evidence: PMID 8584017
   MetaNetX MNXR105452

267. Long-Chain-Fatty-Acid---Coa Ligase (MAR02313), EC 6.2.1.3
   ATP + CoA + 8 H+ + stearidonic acid => AMP + PPi + stearoyl-CoA  (endoplasmic reticulum)
   Genes: ACSL4 or ACSL3 or ACSBG2 or SLC27A2 or ACSL1 or ACSL6 or ACSL5
   Evidence: PMID 8584017

268. Long-Chain-Fatty-Acid---Coa Ligase (MAR02314), EC 6.2.1.3
   ATP + CoA + linolenate => AMP + gamma-linolenoyl-CoA + PPi  (endoplasmic reticulum)
   Genes: ACSL4 or ACSL3 or ACSBG2 or SLC27A2 or ACSL1 or ACSL6 or ACSL5
   Evidence: PMID 8584017
   MetaNetX MNXR105453

269. Long-Chain-Acyl Coenzyme A Dehydrogenase (MAR02381), EC 2.3.1.86
   3-oxooleoyl-CoA + CoA => acetyl-CoA + palmitoleoyl-CoA  (mitochondria)
   Genes: (HADHB and ACAA2) or (ACAA1 and HADHB)

270. RE1516X (MAR02804), EC 1.3.99.13
   FAD + linoleoyl-CoA <=> FADH2 + trans,cis,cis-2,9,12-octadecatrienoyl-CoA  (peroxisome)
   Genes: ACOX3 or ACOX1
   Evidence: PMID 10407780, 11356167, 8973539

271. RE1517X (MAR02808), EC 1.3.99.13
   cis,cis-palmito-7,10-dienoyl-CoA + FAD <=> FADH2 + trans,cis,cis-2,7,10-hexadecatrienoyl-CoA  (peroxisome)
   Genes: ACOX3 or ACOX1
   Evidence: PMID 10407780, 11356167, 8973539

272. RE1518X (MAR02810), EC 1.3.99.13
   cis,cis-myristo-5,8-dienoyl-CoA + FAD <=> FADH2 + trans-2-cis,cis-5,8-tetradecatrienoyl-CoA  (peroxisome)
   Genes: ACOX3 or ACOX1
   Evidence: PMID 10407780, 11356167, 8973539

273. Long-Chain-Fatty-Acid- Coenzyme A Ligase (MAR03273), EC 6.2.1.3
   ATP + CoA + palmitolate => AMP + palmitoleoyl-CoA + PPi  (mitochondria)
   Genes: ACSL4 or ACSL3 or ACSL1 or ACSL6 or ACSL5
   Evidence: PMID 10479480, 9784915

274. RE2913X (MAR03276), EC 1.3.99.3
   FAD + palmitoleoyl-CoA <=> FADH2 + trans,cis-hexadeca-2,9-dienoyl-CoA  (peroxisome)
   Genes: ACOX3 or ACOX1
   Evidence: PMID 1047780, 11135616, 8973539

275. RE2914X (MAR03289), EC 1.3.99.3
   (7Z)-tetradecenoyl-CoA + FAD <=> FADH2 + trans,cis-myristo-2,7-dienoyl-CoA  (peroxisome)
   Genes: ACOX3 or ACOX1
   Evidence: PMID 1047780, 11135616, 8973539

276. Acyl Coenzyme A Oxidase (MAR03371), EC 1.3.3.6
   cis,cis-myristo-5,8-dienoyl-CoA + O2 => H2O2 + trans-2-cis,cis-5,8-tetradecatrienoyl-CoA  (mitochondria)
   Genes: ACOX1
   Evidence: PMID 10407780, 7775433

277. Dodecenoyl Coenzyme A Isomerase (MAR03374), EC 5.3.3.8
   trans-2-cis,cis-5,8-tetradecatrienoyl-CoA <=> (3E,5Z,8Z)-Tetradecatrienoyl Coenzyme A  (mitochondria)
   Genes: EHHADH or ECI1 or ECI2
   Evidence: PMID 10407780, 7775433

278. RE3000M (MAR03376), EC 2.3.1.16
   (3E,5Z,8Z)-Tetradecatrienoyl Coenzyme A <=> Trans-2-Cis,Cis-4,8-Tetradecatrienoyl Coenzyme A  (mitochondria)
   Genes: ECH1
   Evidence: PMID 10407780, 7775433

279. 2,4-Dienoyl Coenzyme A Reductase (NADPH) (MAR03377), EC 1.3.1.34
   H+ + NADPH + Trans-2-Cis,Cis-4,8-Tetradecatrienoyl Coenzyme A <=> NADP+ + Trans-3-Cis-8-Tetradecadienoyl Coenzyme A  (mitochondria)
   Genes: DECR1
   Evidence: PMID 10407780, 7775433

280. Dodecenoyl Coenzyme A Isomerase (MAR03378), EC 5.3.3.8
   Trans-2-Cis-8-Tetradecadienoyl Coenzyme A <=> Trans-3-Cis-8-Tetradecadienoyl Coenzyme A  (mitochondria)
   Genes: EHHADH or ECI1 or ECI2
   Evidence: PMID 10407780, 7775433

281. Enoyl Coenzyme A Hydratase (MAR03379), EC 4.2.1.17
   H2O + Trans-2-Cis-8-Tetradecadienoyl Coenzyme A <=> (3S)-3-Hydroxy-Cis-8-Tetradecenoyl Coenzyme A  (mitochondria)
   Genes: HADHA or EHHADH or ECHS1 or HADHB
   Evidence: PMID 10407780, 7775433

282. 3-Hydroxyacyl Coenzyme A Dehydrogenase (MAR03380), EC 1.1.1.35
   NAD+ + (3S)-3-Hydroxy-Cis-8-Tetradecenoyl Coenzyme A <=> H+ + NADH + 3-Oxo-Cis-8-Tetradecenoyl Coenzyme A  (mitochondria)
   Genes: HSD17B10 or EHHADH or HSD17B4 or HADH
   Evidence: PMID 10407780, 7775433

283. Phytanate- Coenzyme A Ligase (MAR03389), EC 6.2.1.24
   ATP + CoA + phytanic acid <=> AMP + PPi + 3(S)-Phytanoyl Coenzyme A  (peroxisome)
   Genes: SLC27A2
   Evidence: PMID 11356164

284. Phytanoyl Coenzyme A Dioxygenase (MAR03384), EC 1.14.11.18
   AKG + O2 + 3(S)-Phytanoyl Coenzyme A => CO2 + succinate + 3(S)-2-Hydroxyphytanoyl Coenzyme A  (peroxisome)
   Genes: PHYH
   Evidence: PMID 8954107

285. RE3072X (MAR03385), EC 1.2.1.3
   3(S)-2-Hydroxyphytanoyl Coenzyme A <=> 2(S)-pristanal + formyl-CoA  (peroxisome)
   Genes: HACL1
   Evidence: PMID 10468558

286. Long-Chain-Aldehyde Dehydrogenase (MAR03386), EC 1.2.1.48
   2(S)-pristanal + H2O + NAD+ => 2 H+ + NADH + pristanic acid  (peroxisome)
   Evidence: PMID 11356164, 9662422
   MetaNetX MNXR95747 Closed in the default model.

287. Long-Chain-Fatty-Acid- Coenzyme A Ligase (MAR03387), EC 6.2.1.3
   ATP + CoA + pristanic acid <=> (2S)-pristanoyl-CoA + AMP + PPi  (peroxisome)
   Genes: ACSL4 or ACSL3 or SLC27A2 or ACSL1 or ACSL6 or ACSL5
   Evidence: PMID 11060359, 11356164

288. Fatty Acid Activation (C15), Peroxisomal (MAR05183)
   ATP + CoA + pristanic acid => AMP + PPi + Pristanoyl Coenzyme A  (peroxisome)
   Genes: SLC27A2
   Evidence: PMID 11591435, 10198260
   MetaNetX MNXR99180

289. Peroxisomal Lumped Long Chain Fatty Acid Oxidation (MAR01600), EC 3.1.4.17
   3 CoA + 3 H2O + 3 NAD+ + 2 O2 + Pristanoyl Coenzyme A => acetyl-CoA + 5 H+ + 2 H2O2 + 3 NADH + 2 propanoyl-CoA + 4,8-Dimethylnonanoyl Coenzyme A  (peroxisome)
   Genes: ACAA1 and ACOX3 and EHHADH and HSD17B4
   Evidence: PMID 11591435, 12814641, 15599942, 1679347, 7487879, 8188243
   MetaNetX MNXR102497

290. Carnitine Dimethyl Nonanoyl Transferase, Revsible, Peroxisomal (MAR00139), EC 2.3.1.7
   L-carnitine + 4,8-Dimethylnonanoyl Coenzyme A <=> CoA + 4,8-dimethylnonanoylcarnitine  (peroxisome)
   Genes: CROT or CRAT
   Evidence: PMID 15464416, 7829107
   MetaNetX MNXR96377

291. Peroxisomal Acyl Coenzyme A Thioesterase (MAR01674)
   H2O + Pristanoyl Coenzyme A => CoA + H+ + pristanic acid  (peroxisome)
   Genes: ACOT2
   Evidence: PMID 10944470
   MetaNetX MNXR103327

292. Fatty Acid Beta Oxidation (C15Br->C13Br), Peroxisomal (MAR05184)
   CoA + H2O + NAD+ + O2 + Pristanoyl Coenzyme A => 4,8,12-trimethyltridecanoyl-CoA + H+ + H2O2 + NADH + propanoyl-CoA  (peroxisome)
   Genes: ACAA1 and ACOX3 and EHHADH and HSD17B4
   Evidence: PMID 11591435 Closed in the default model.

293. Fatty Acid Beta Oxidation (C13Br->C11Br), Peroxisomal (MAR05108)
   4,8,12-trimethyltridecanoyl-CoA + CoA + H2O + NAD+ + O2 => acetyl-CoA + H+ + H2O2 + NADH + 2,6,10-Trimethyl Undecanoyl Coenzyme A  (peroxisome)
   Genes: ACAA1 and ACOX3 and EHHADH and HSD17B4
   Evidence: PMID 11591435 Closed in the default model.

294. Fatty Acid Beta Oxidation (C11Br->C9Br), Peroxisomal (MAR05028)
   CoA + H2O + NAD+ + O2 + 2,6,10-Trimethyl Undecanoyl Coenzyme A => H+ + H2O2 + NADH + propanoyl-CoA + 4,8-Dimethylnonanoyl Coenzyme A  (peroxisome)
   Genes: ACAA1 and ACOX3 and EHHADH and HSD17B4
   Evidence: PMID 11591435 Closed in the default model.

295. RE3110R (MAR03399), EC 3.3.2.9
   (6Z,9Z,12Z,15Z)-octadecatetraenoyl-CoA + H+ + malonyl-CoA => CO2 + CoA + 3-keto-eicosa-8,11,14,17-all-cis-tetraenoyl-CoA  (endoplasmic reticulum)
   Genes: ELOVL5 or ELOVL1 or ELOVL6 or ELOVL2
   Evidence: PMID 10970790

296. RE3112R (MAR03401), EC 3.1.3.59
   H+ + NADPH + 3-keto-eicosa-8,11,14,17-all-cis-tetraenoyl-CoA <=> NADP+ + 3(S)-hydroxy-all-cis-8,11,14,17-eicosatetraenoyl-CoA  (endoplasmic reticulum)
   Genes: ELOVL1
   Evidence: PMID 10970790

297. RE3113R (MAR03402)
   3(S)-hydroxy-all-cis-8,11,14,17-eicosatetraenoyl-CoA <=> H2O + eicosa-(2E,8Z,11Z,14Z,17Z)-pentaenoyl-CoA  (endoplasmic reticulum)
   Genes: ELOVL1
   Evidence: PMID 10970790

298. RE3106R (MAR03395)
   H+ + NADPH + eicosa-(2E,8Z,11Z,14Z,17Z)-pentaenoyl-CoA <=> (8Z,11Z,14Z,17Z)-eicosatetraenoyl-CoA + NADP+  (endoplasmic reticulum)
   Genes: ELOVL1
   Evidence: PMID 10970790

299. RE3170R (MAR03500)
   (8Z,11Z,14Z,17Z)-eicosatetraenoyl-CoA + H+ + malonyl-CoA => CO2 + CoA + 3-oxo-docosa-10,13,16,19-all-cis-tetraenoyl-CoA  (endoplasmic reticulum)
   Genes: ELOVL5 or ELOVL1 or ELOVL6 or ELOVL2
   Evidence: PMID 10970790

300. RE3171R (MAR03502), EC 6.2.1.3
   H+ + NADPH + 3-oxo-docosa-10,13,16,19-all-cis-tetraenoyl-CoA <=> NADP+ + 3(S)-hydroxy-docosa-10,13,16,19-all-cis-tetraenoyl-CoA  (endoplasmic reticulum)
   Genes: ELOVL1
   Evidence: PMID 10970790

301. RE3172R (MAR03504)
   3(S)-hydroxy-docosa-10,13,16,19-all-cis-tetraenoyl-CoA <=> H2O + trans,cis,cis,cis,cis-2,10,13,16,19-docosapentaenoyl-CoA  (endoplasmic reticulum)
   Genes: ELOVL1
   Evidence: PMID 10970790

302. RE3169R (MAR03499), EC 1.1.1.35
   H+ + NADPH + trans,cis,cis,cis,cis-2,10,13,16,19-docosapentaenoyl-CoA <=> 10,13,16,19-docosatetraenoyl-CoA + NADP+  (endoplasmic reticulum)
   Genes: ELOVL1
   Evidence: PMID 10970790